One subsystem of KBase model GCF_001677275.1, a genome-scale metabolic model of Vibrio breoganii: 11 reactions and 13 genes.
The model file names no subsystems; reactions are grouped by the subsystem or pathway that their identifiers have in BiGG, VMH, KEGG or MetaCyc, so a group may be only a fragment of its pathway.

1. N-Acetyl-D-glucosamine-6-phosphate amidohydrolase, EC 3.5.1.25
   H2O + N-Acetyl-D-glucosamine 6-phosphate <=> Acetate + D-Glucosamine phosphate  (cytosol)
   Genes: A6E01_RS09335
   KEGG R02059

2. D-glucosamine-6-phosphate aminohydrolase (ketol isomerizing), EC 3.5.99.6
   H2O + D-Glucosamine phosphate => NH3 + D-fructose-6-phosphate  (cytosol)
   Genes: A6E01_RS11215 and A6E01_RS09330
   KEGG R00765

3. D-Glucosamine 1-phosphate 1,6-phosphomutase, EC 5.4.2.10
   D-Glucosamine1-phosphate <=> D-Glucosamine phosphate  (cytosol)
   Genes: A6E01_RS10350
   KEGG R02060

4. phosphoenolpyruvate:N-acetyl-D-mannosamine C-(1-carboxyvinyl)transferase (phosphate-hydrolysing, 2-carboxy-2-oxoethyl-forming), EC 2.5.1.56, 4.1.3.19
   H2O + Phosphoenolpyruvate + N-Acetyl-D-mannosamine => Phosphate + Neu5Ac  (cytosol)
   Genes: A6E01_RS00910
   KEGG R01804

5. CTP:N-acetylneuraminate cytidylyltransferase, EC 2.7.7.43
   CTP + Neu5Ac => PPi + H+ + CMP-N-acetylneuraminate  (cytosol)
   Genes: A6E01_RS00900
   KEGG R01117

6. UDP-N-acetylmuramate:NADP+ oxidoreductase, EC 1.1.1.158, 1.3.1.98
   NADP + UDP-MurNAc <=> NADPH + H+ + UDP-N-acetylglucosamine enolpyruvate  (cytosol)
   Genes: A6E01_RS12480
   KEGG R03192

7. Phosphoenolpyruvate:UDP-N-acetyl-D-glucosamine 1-carboxyvinyl-transferase, EC 2.5.1.7
   UDP-N-acetylglucosamine + Phosphoenolpyruvate <=> Phosphate + UDP-N-acetylglucosamine enolpyruvate  (cytosol)
   Genes: A6E01_RS11380
   KEGG R00660

8. chitobiose N-acetylglucosaminohydrolase, EC 3.2.1.52
   H2O + Chitobiose => 2 N-Acetyl-D-glucosamine  (cytosol)
   Genes: A6E01_RS03615
   KEGG R00022

9. Acetyl-CoA:D-glucosamine-1-phosphate N-acetyltransferase, EC 2.3.1.157
   Acetyl-CoA + D-Glucosamine1-phosphate => CoA + H+ + N-Acetyl-D-glucosamine1-phosphate  (cytosol)
   Genes: A6E01_RS00115
   KEGG R05332

10. UTP:N-acetyl-alpha-D-glucosamine-1-phosphate uridylyltransferase, EC 2.7.7.23
   UTP + N-Acetyl-D-glucosamine1-phosphate <=> PPi + UDP-N-acetylglucosamine  (cytosol)
   Genes: A6E01_RS00115
   KEGG R00416

11. UDP-N-acetyl-D-glucosamine 4-epimerase, EC 5.1.3.2, 5.1.3.7
   UDP-N-acetylglucosamine <=> UDP-N-acetyl-D-galactosamine  (cytosol)
   Genes: A6E01_RS17230 and A6E01_RS16225 and A6E01_RS03580
   KEGG R00418

Genes: A6E01_RS00900, A6E01_RS17230, A6E01_RS16225, A6E01_RS03580, A6E01_RS09335, A6E01_RS00910, A6E01_RS11215, A6E01_RS09330, A6E01_RS12480, A6E01_RS11380, A6E01_RS03615, A6E01_RS00115, A6E01_RS10350

Subsystem: Amino sugar and nucleotide sugar metabolism